beta-Alanine metabolism - Mycobacterium tuberculosis variant bovis BCG ATCC 35743
KEGG pathway mbx00410
Organism: Mycobacterium tuberculosis variant bovis BCG ATCC 35743 (Prokaryotes > Bacteria > Actinomycetota > Mycobacterium)
Genes are placed on KEGG's reference pathway by orthology. The organism may not use every step.
Class: Metabolism > Metabolism of other amino acids

Reactions:
* Propenoyl-CoA <=> 3-Hydroxypropionyl-CoA. 3-Hydroxypropionyl-CoA <=> Propenoyl-CoA + H2O (R03045, EC 4.2.1.17). Catalysed by enoyl-CoA hydratase: BCGT_0890, BCGT_2318, BCGT_1309, BCGT_2886; 3-hydroxyacyl-CoA dehydrogenase / enoyl-CoA hydratase / 3-hydroxybutyryl-CoA epimerase: BCGT_0665.
* 3-Oxopropanoate => Acetyl-CoA. 3-Oxopropanoate + CoA + NAD+ <=> Acetyl-CoA + CO2 + NADH + H+ (R00705, EC 1.2.1.18, 1.2.1.27). Catalysed by malonate-semialdehyde dehydrogenase (acetylating) / methylmalonate-semialdehyde dehydrogenase: BCGT_0553.
* 3-Oxopropanoate => Acetyl-CoA. 3-Oxopropanoate + CoA + NADP+ <=> Acetyl-CoA + CO2 + NADPH + H+ (R00706, EC 1.2.1.18). Catalysed by malonate-semialdehyde dehydrogenase (acetylating) / methylmalonate-semialdehyde dehydrogenase: BCGT_0553.
* beta-Alanine <=> 3-Oxopropanoate. beta-Alanine + 2-Oxoglutarate <=> 3-Oxopropanoate + L-Glutamate (R00908, EC 2.6.1.19). Catalysed by 4-aminobutyrate aminotransferase / (S)-3-amino-2-methylpropionate transaminase / 5-aminovalerate transaminase: BCGT_2433.
* L-Aspartate => beta-Alanine. L-Aspartate <=> beta-Alanine + CO2 (R00489, EC 4.1.1.11, 4.1.1.15). Catalysed by aspartate 1-decarboxylase: BCGT_3470; glutamate decarboxylase: BCGT_3300.
* 3-Aminopropanal => beta-Alanine. 3-Aminopropanal + NAD+ + H2O <=> beta-Alanine + NADH + H+ (R00904, EC 1.2.1.3). Catalysed by aldehyde dehydrogenase (NAD+): BCGT_0568, BCGT_4024, BCGT_3947.
* 4-Aminobutyraldehyde => 4-Aminobutanoate. 4-Aminobutyraldehyde + NAD+ + H2O <=> 4-Aminobutanoate + NADH + H+ (R02549, EC 1.2.1.3). Catalysed by aldehyde dehydrogenase (NAD+): BCGT_0568, BCGT_4024, BCGT_3947.

Compounds on the reference map, across all species:
Acetyl-CoA; L-Aspartate; Malonyl-CoA; beta-Alanine; Propanoyl-CoA; Uracil; L-Histidine; 3-Oxopropanoate; Spermidine; 4-Aminobutanoate; Malonate; Carnosine; 5,6-Dihydrouracil; 4-Aminobutyraldehyde; Spermine; Propynoate; Pantothenate; Propenoyl-CoA; 1,3-Diaminopropane; 3-Hydroxypropanoate; N-Acetyl-beta-alanine; beta-Alanyl-N(pi)-methyl-L-histidine; beta-Alanyl-CoA; 3-Ureidopropionate; D-4'-Phosphopantothenate; Quinolinate; beta-Alanyl-L-arginine; beta-Alanyl-L-lysine; 3-Aminopropanal; 3-Hydroxypropionyl-CoA; beta-Nitropropanoate; 3-Aminopropiononitrile

Related pathways:
* Fatty acid biosynthesis; Pyrimidine metabolism; Alanine, aspartate and glutamate metabolism; Arginine and proline metabolism; Cyanoamino acid metabolism; Propanoate metabolism; Pantothenate and CoA biosynthesis
